Cardiolipin Biosynthesis CL(16:1(9Z)/22:5(7Z,10Z,13Z,16Z,19Z)/20:2(11Z,14Z)/22:6(4Z,7Z,10Z,13Z,16Z,19Z)) (SMP0288980)

Organism: Mus musculus
Category: Metabolite Pathway / Metabolic

Description
Cardiolipin (CL) is an important component of the inner mitochondrial membrane where it constitutes about 20% of the total lipid composition. It is essential for the optimal function of numerous enzymes that are involved in mitochondrial energy metabolism (Wikipedia). Cardiolipin biosynthesis occurs mainly in the mitochondria, but there also exists an alternative synthesis route for CDP-diacylglycerol that takes place in the endoplasmic reticulum. This second route may supplement this pathway. All membrane-localized enzymes are coloured dark green in the image. First, dihydroxyacetone phosphate (or glycerone phosphate) from glycolysis is used by the cytosolic enzyme glycerol-3-phosphate dehydrogenase [NAD(+)] to synthesize sn-glycerol 3-phosphate. Second, the mitochondrial outer membrane enzyme glycerol-3-phosphate acyltransferase esterifies an acyl-group to the sn-1 position of sn-glycerol 3-phosphate to form 1-acyl-sn-glycerol 3-phosphate (lysophosphatidic acid or LPA). Third, the enzyme 1-acyl-sn-glycerol-3-phosphate acyltransferase converts LPA into phosphatidic acid (PA or 1,2-diacyl-sn-glycerol 3-phosphate) by esterifying an acyl-group to the sn-2 position of the glycerol backbone. PA is then transferred to the inner mitochondrial membrane to continue cardiolipin synthesis. Fourth, magnesium-dependent phosphatidate cytidylyltransferase catalyzes the conversion of PA into CDP-diacylglycerol. Fifth, CDP-diacylglycerol--glycerol-3-phosphate 3-phosphatidyltransferase synthesizes phosphatidylglycerophosphate (PGP). Sixth, phosphatidylglycerophosphatase and protein-tyrosine phosphatase dephosphorylates PGP to form phosphatidylglycerol (PG). Last, cardiolipin synthase catalyzes the synthesis of cardiolipin by transferring a phosphatidyl group from a second CDP-diacylglycerol to PG. It requires a divalent metal cation cofactor.

Proteins
Glycerol-3-phosphate dehydrogenase [NAD(+)], cytoplasmic (Gpd1, P13707); Glycerol-3-phosphate dehydrogenase [NAD(+)], cytoplasmic (Gpd1, Q5DTS5); 1-Acyl-sn-glycerol-3-phosphate acyltransferase epsilon (Agpat5, Q9D1E8); 1-acyl-sn-glycerol-3-phosphate acyltransferase epsilon (Agpat5, Q8CGN6); Phosphatidate cytidylyltransferase 2 (Cds2, Q99L43); Phosphatidate cytidylyltransferase 2 (Cds2, Q6NSU1); CDP-diacylglycerol--glycerol-3-phosphate 3-phosphatidyltransferase, mitochondrial (Pgs1, Q8BHF7); CDP-diacylglycerol--glycerol-3-phosphate 3-phosphatidyltransferase, mitochondrial (Pgs1, Q8R4R7); Phosphatidylglycerophosphatase and protein-tyrosine phosphatase 1 (Ptpmt1, Q66GT5); Phosphatidylglycerophosphatase and protein-tyrosine phosphatase 1 (Ptpmt1, Q9D622); Glycerol-3-phosphate acyltransferase; Cardiolipin synthase

Genes in the diagram
Gpam, Crls1

Metabolites
CDP-DG(16:1(9Z)/22:5(7Z,10Z,13Z,16Z,19Z)); Clupanodonoyl-CoA; Coenzyme A; Cytidine monophosphate; Cytidine triphosphate; Dihydroxyacetone phosphate; Glycerol 3-phosphate; Hydrogen Ion; LysoPA(16:1(9Z)/0:0); NAD; NADH; PA(16:1(9Z)/22:5(7Z,10Z,13Z,16Z,19Z)); PG(16:0/16:0); PGP(16:1(9Z)/22:5(7Z,10Z,13Z,16Z,19Z)); Phosphate; Pyrophosphate; Water

Reactions among these elements
1. Dihydroxyacetone phosphate + NADH => Glycerol 3-phosphate + NAD; catalyst: Glycerol-3-phosphate dehydrogenase [NAD(+)], cytoplasmic (Gpd1)
2. LysoPA(16:1(9Z)/0:0) + Clupanodonoyl-CoA => PA(16:1(9Z)/22:5(7Z,10Z,13Z,16Z,19Z)) + Coenzyme A; catalyst: 1-Acyl-sn-glycerol-3-phosphate acyltransferase epsilon (Agpat5)
3. Cytidine triphosphate + PA(16:1(9Z)/22:5(7Z,10Z,13Z,16Z,19Z)) => Pyrophosphate + CDP-DG(16:1(9Z)/22:5(7Z,10Z,13Z,16Z,19Z)); catalyst: Phosphatidate cytidylyltransferase 2 (Cds2)
4. CDP-DG(16:1(9Z)/22:5(7Z,10Z,13Z,16Z,19Z)) + Glycerol 3-phosphate => PGP(16:1(9Z)/22:5(7Z,10Z,13Z,16Z,19Z)) + Cytidine monophosphate; catalyst: CDP-diacylglycerol--glycerol-3-phosphate 3-phosphatidyltransferase, mitochondrial (Pgs1)

References
PMID 3027100, PMID 3755721, PMID 3015943, PMID 1721057, PMID 16682971, PMID 16141072